A KEGG organism pathway
Organism: Campylobacter coli 15-537360 (Prokaryotes > Bacteria > Campylobacterota > Campylobacter)
Projected from a reference pathway through KEGG orthologs, so not all of it need apply to this organism.

Reactions
  Phosphatidylcholine => (9Z,12Z,15Z)-Octadecatrienoic acid. Phosphatidylcholine + H2O <=> 1-Acyl-sn-glycero-3-phosphocholine + (9Z,12Z,15Z)-Octadecatrienoic acid (R07859, EC 3.1.1.4). Catalysed by phospholipase A1/A2: N149_1314.
  Phosphatidylcholine => (9Z,12Z,15Z)-Octadecatrienoic acid. Phosphatidylcholine + H2O <=> 2-Acyl-sn-glycero-3-phosphocholine + (9Z,12Z,15Z)-Octadecatrienoic acid (R07860, EC 3.1.1.32). Catalysed by phospholipase A1/A2: N149_1314.

Name of this pathway: alpha-Linolenic acid metabolism - Campylobacter coli 15-537360
KEGG pathway ccq00592
Class: Metabolism > Lipid metabolism
